Fatty Acid Degradation in [Bacteroides] pectinophilus (metagenomic species pangenome msp_0376)
Subsystem of Gut microbiome atlas model msp_0376, a genome-scale metabolic model of [Bacteroides] pectinophilus (metagenomic species pangenome msp_0376). It holds 4 reactions.
The model file names no subsystems; reactions are grouped by the subsystem or pathway that their identifiers have in BiGG, VMH, KEGG or MetaCyc, so a group may be only a fragment of its pathway.

- CoA + Acetoacetyl-CoA → 2 Acetyl-CoA in the cytosol. Acetyl-CoA:acetyl-CoA C-acetyltransferase (EC 2.3.1.16, 2.3.1.9), no gene assigned.
- (S)-3-Hydroxybutyryl-CoA ⇌ H2O + Crotonyl-CoA in the cytosol. (S)-3-Hydroxybutanoyl-CoA hydro-lyase (EC 4.2.1.17), no gene assigned.
- NADH + H+ + RCHO → NAD + 1-Alcohol in the cytosol. primary_alcohol:NAD+ oxidoreductase (EC 1.1.1.1, 1.1.1.71), no gene assigned.
- NAD + Reduced rubredoxin ⇌ NADH + H+ + Oxidized rubredoxin in the cytosol. Rubredoxin:NAD+ oxidoreductase (EC 1.18.1.1, 1.18.1.4), no gene assigned.